CoA synthesis in Exiguobacterium aurantiacum DSM 6208
Subsystem of AGORA 1.03 Exiguobacterium aurantiacum DSM 6208, a genome-scale metabolic model of Exiguobacterium aurantiacum DSM 6208. It holds 11 reactions and 10 genes.

1. acyl-carrier protein synthase, EC 2.7.8.7
   apoprotein + CoA → acyl carrier protein + H+ + adenosine 3,5-bismonophosphate(4-)  (cytosol)
   Genes: g.241173.CDS.428

2. 2 dehydropantoate formaldehyde lyase 3 methyl 2 oxobutanoate forming
   2-Dehydropantoate ⇌ 3-methyl-2-oxobutanoate + formaldehyde  (cytosol)
   Genes: g.241173.CDS.275 or g.241173.CDS.779

3. 3-methyl-2-oxobutanoate hydroxymethyltransferase, EC 2.1.2.11
   3-methyl-2-oxobutanoate + H2O + 5,10-Methylenetetrahydrofolate → 2-Dehydropantoate + 5,6,7,8-Tetrahydrofolate  (cytosol)
   Genes: g.241173.CDS.2614 or (g.241173.CDS.779 or g.241173.CDS.275)

4. 2 dehydropantoate 2 reductase
   2-Dehydropantoate + H+ + NADPH ⇌ NADP+ + (R)-Pantoate  (cytosol)
   Genes: g.241173.CDS.2602 or g.241173.CDS.2602

5. pantothenate synthase, EC 6.3.2.1
   beta-alanine + ATP + (R)-Pantoate → AMP + H+ + (R)-Pantothenate + Diphosphate  (cytosol)
   Genes: g.241173.CDS.2360

6. Pantothenate Kinase, EC 2.7.1.33
   ATP + (R)-Pantothenate → D-4-Phosphopantothenate + ADP + H+  (cytosol)
   Genes: g.241173.CDS.829

7. Phosphopantothenate-Cysteine Ligase, EC 6.3.2, 6.3.2.5
   D-4-Phosphopantothenate + ATP + L-cysteine → N-((R)-4-Phosphopantothenoyl)-L-cysteine + AMP + H+ + Diphosphate  (cytosol)
   Genes: g.241173.CDS.2180

8. Phosphopantothenoylcysteine Decarboxylase, EC 4.1.1.36
   N-((R)-4-Phosphopantothenoyl)-L-cysteine + H+ → CO2 + Pantetheine 4-phosphate  (cytosol)
   Genes: g.241173.CDS.2180 and g.241173.CDS.2180

9. Phosphopantetheine Adenylyltransferase (Ec 2.7.7.3)
   ATP + H+ + Pantetheine 4-phosphate → Dephospho-CoA + Diphosphate  (cytosol)
   Genes: g.241173.CDS.2661

10. Dephospho Coenzyme A Kinase, EC 2.7.1.24
   ATP + Dephospho-CoA → ADP + CoA + H+  (cytosol)
   Genes: g.241173.CDS.1908

11. (R)-4-Phosphopantothenate:L-Cysteine Ligase Ec:6.3.2.5
   D-4-Phosphopantothenate + CTP + L-cysteine → N-((R)-4-Phosphopantothenoyl)-L-cysteine + CMP + H+ + Diphosphate  (cytosol)
   Genes: g.241173.CDS.2180

Genes: g.241173.CDS.275, g.241173.CDS.779, g.241173.CDS.428, g.241173.CDS.1908, g.241173.CDS.2602, g.241173.CDS.2614, g.241173.CDS.2360, g.241173.CDS.829, g.241173.CDS.2180, g.241173.CDS.2661